KBase model GCF_001187595.1: Purine metabolism
Organism: Anoxybacillus gonensis
50 reactions and 35 genes.
The model file names no subsystems; reactions are grouped by the subsystem or pathway that their identifiers have in BiGG, VMH, KEGG or MetaCyc, so a group may be only a fragment of its pathway.

- ATP + AMP + H+ ⇌ 2 ADP in the cytosol. ATP:AMP phosphotransferase (EC 2.7.4.3), encoded by AFK25_RS00710. KEGG R00127.
- H+ + 5'-Phosphoribosyl-4-carboxy-5-aminoimidazole → CO2 + AIR in the cytosol. 1-(5-Phospho-D-ribosyl)-5-amino-4-imidazolecarboxylate carboxy-lyase (EC 4.1.1.21), encoded by (AFK25_RS01285 and AFK25_RS01280) or AFK25_RS01285 or AFK25_RS01280. KEGG R04209.
- ATP + 5'-Phosphoribosylformylglycinamidine ⇌ ADP + Phosphate + H+ + AIR in the cytosol. 2-(Formamido)-N1-(5-phosphoribosyl)acetamidine cyclo-ligase (ADP-forming) (EC 6.3.3.1), encoded by AFK25_RS01320. KEGG R04208.
- 5-Hydroxy-2-oxo-4-ureido-2,5-dihydro-1H-imidazole-5-carboxylate → CO2 + (R)-Allantoin in the cytosol. rxn04457, no gene assigned. KEGG R06605.
- H2O + L-Glutamine + PRPP → PPi + L-Glutamate + H+ + 5-Phosphoribosylamine in the cytosol. 5-phosphoribosylamine:diphosphate phospho-alpha-D-ribosyltransferase (glutamate-amidating) (EC 2.4.2.14), encoded by AFK25_RS01315. KEGG R01072.
- ATP + Glycine + 5-Phosphoribosylamine → ADP + Phosphate + H+ + GAR in the cytosol. 5-Phospho-D-ribosylamine:glycine ligase (ADP-forming) (EC 6.3.4.13), encoded by AFK25_RS01335. KEGG R04144.
- 10-Formyltetrahydrofolate + GAR ⇌ H+ + Tetrahydrofolate + N-Formyl-GAR in the cytosol. 10-Formyltetrahydrofolate:5'-phosphoribosylglycinamide formyltransferase (EC 2.1.2.2), encoded by AFK25_RS01325. KEGG R04325.
- 10-Formyltetrahydrofolate + AICAR ⇌ Tetrahydrofolate + FAICAR in the cytosol. 10-Formyltetrahydrofolate:5'-phosphoribosyl-5-amino-4-imidazolecarboxamide formyltransferase (EC 2.1.2.3), encoded by AFK25_RS01330. KEGG R04560.
- H2O + IMP ⇌ FAICAR in the cytosol. IMP 1,2-hydrolase (decyclizing) (EC 2.1.2.3, 3.5.4.10), encoded by AFK25_RS01330. KEGG R01127.
- H2O + ATP + L-Glutamine + N-Formyl-GAR → ADP + Phosphate + L-Glutamate + H+ + 5'-Phosphoribosylformylglycinamidine in the cytosol. 5'-Phosphoribosylformylglycinamide:L-glutamine amido-ligase (ADP-forming) (EC 6.3.5.3), encoded by AFK25_RS01300 and AFK25_RS01310 and AFK25_RS01305. KEGG R04463.
- ATP + GDP ⇌ ADP + GTP in the cytosol. ATP:GDP phosphotransferase (EC 2.7.4.6), encoded by AFK25_RS08910. KEGG R00330.
- H2O + AMP → Phosphate + Adenosine in the cytosol. Adenosine 5'-monophosphate phosphohydrolase (EC 3.1.3.5), encoded by AFK25_RS13510 and AFK25_RS13325. KEGG R00183.
- Phosphate + Adenosine ⇌ Adenine + Ribose 1-phosphate in the cytosol. Adenosine:phosphate alpha-D-ribosyltransferase (EC 2.4.2.1), encoded by AFK25_RS09410 and AFK25_RS07580. KEGG R01561.
- H2O + H+ + Adenine → NH3 + HYXN in the cytosol. Adenine aminohydrolase (EC 3.5.4.2), encoded by AFK25_RS01345 and AFK25_RS01390. KEGG R01244.
- PRPP + HYXN → PPi + H+ + IMP in the cytosol. IMP:diphosphate phospho-D-ribosyltransferase (EC 2.4.2.8), encoded by AFK25_RS00370. KEGG R01132.
- GTP + L-Aspartate + IMP → Phosphate + GDP + 2 H+ + Adenylosuccinate in the cytosol. IMP:L-aspartate ligase (GDP-forming) (EC 6.3.4.4), encoded by AFK25_RS14530. KEGG R01135.
- Adenylosuccinate ⇌ AMP + Fumarate in the cytosol. N6-(1,2-dicarboxyethyl)AMP AMP-lyase (fumarate-forming) (EC 4.3.2.2), encoded by AFK25_RS01290. KEGG R01083.
- SAICAR ⇌ H+ + Fumarate + AICAR in the cytosol. 1-(5'-Phosphoribosyl)-5-amino-4-(N-succinocarboxamide)-imidazole AMP-lyase (EC 4.3.2.2), encoded by AFK25_RS01290. KEGG R04559.
- H2O + IMP → Phosphate + Inosine in the cytosol. Inosine 5'-monophosphate phosphohydrolase (EC 3.1.3.5, 3.1.3.99), encoded by AFK25_RS13510 and AFK25_RS13325. KEGG R01126.
- Phosphate + Inosine ⇌ HYXN + Ribose 1-phosphate in the cytosol. inosine:phosphate alpha-D-ribosyltransferase (EC 2.4.2.1, 2.4.2.15), encoded by AFK25_RS09410 and AFK25_RS07580. KEGG R01863.
- Phosphate + Deoxyinosine ⇌ HYXN + deoxyribose-1-phosphate in the cytosol. Deoxyinosine:orthophosphate ribosyltransferase (EC 2.4.2.1, 2.4.2.4), encoded by AFK25_RS09410 and AFK25_RS07580. KEGG R02748.
- Phosphate + Deoxyadenosine ⇌ Adenine + deoxyribose-1-phosphate in the cytosol. Deoxyadenosine:orthophosphate ribosyltransferase (EC 2.4.2.1), encoded by AFK25_RS09410 and AFK25_RS07580. KEGG R02557.
- PRPP + Adenine → PPi + AMP + H+ in the cytosol. AMP:diphosphate phospho-D-ribosyltransferase (EC 2.4.2.7, 2.4.2.8), encoded by AFK25_RS10755. KEGG R00190.
- Phosphate + Deoxyguanosine ⇌ Guanine + deoxyribose-1-phosphate in the cytosol. Deoxyguanosine:orthophosphate ribosyltransferase (EC 2.4.2.1, 2.4.2.4), encoded by AFK25_RS09410 and AFK25_RS07580. KEGG R01969.
- Phosphate + Guanosine ⇌ Guanine + Ribose 1-phosphate in the cytosol. guanosine:phosphate alpha-D-ribosyltransferase (EC 2.4.2.1, 2.4.2.15), encoded by AFK25_RS09410 and AFK25_RS07580. KEGG R02147.
- PRPP + Guanine → PPi + H+ + GMP in the cytosol. GMP:diphosphate 5-phospho-alpha-D-ribosyltransferase (EC 2.4.2.22, 2.4.2.7, 2.4.2.8), encoded by AFK25_RS00370. KEGG R01229.
- H2O + GMP → Phosphate + Guanosine in the cytosol. Guanosine 5'-monophosphate phosphohydrolase (EC 3.1.3.5), encoded by AFK25_RS13510 and AFK25_RS13325. KEGG R01227.
- ATP + H+ + GMP ⇌ ADP + GDP in the cytosol. ATP:GMP phosphotransferase (EC 2.7.4.8), encoded by AFK25_RS05380. KEGG R00332.
- Phosphate + Xanthosine ⇌ XAN + Ribose 1-phosphate in the cytosol. Xanthosine:orthophosphate ribosyltransferase (EC 2.4.2.-, 2.4.2.1), encoded by AFK25_RS09410 and AFK25_RS07580. KEGG R02297.
- PRPP + XAN → PPi + H+ + XMP in the cytosol. XMP:pyrophosphate phosphoribosyltransferase (EC 2.4.2.22, 2.4.2.8), encoded by AFK25_RS00370. KEGG R02142.
- H2O + XMP → Phosphate + Xanthosine in the cytosol. Xanthosine 5'-phosphate phosphohydrolase (EC 3.1.3.5), encoded by AFK25_RS13510 and AFK25_RS13325. KEGG R02719.
- H2O + NAD + IMP ⇌ NADH + H+ + XMP in the cytosol. IMP:NAD+ oxidoreductase (EC 1.1.1.205), encoded by AFK25_RS00070. KEGG R01130.
- H2O + ATP + L-Glutamine + XMP → PPi + AMP + L-Glutamate + 3 H+ + GMP in the cytosol. Xanthosine-5'-phosphate:L-glutamine amido-ligase (AMP-forming) (EC 6.3.5.2), no gene assigned. KEGG R01231.
- ATP + L-Aspartate + 5'-Phosphoribosyl-4-carboxy-5-aminoimidazole → ADP + Phosphate + H+ + SAICAR in the cytosol. 1-(5-Phosphoribosyl)-5-amino-4-carboxyimidazole:L-aspartate ligase (ADP-forming) (EC 6.3.2.6), encoded by AFK25_RS01295. KEGG R04591.
- ATP + IDP ⇌ ADP + ITP in the cytosol. ATP:IDP phosphotransferase (EC 2.7.4.6), encoded by AFK25_RS08910. KEGG R00722.
- H2O + ADPribose → AMP + 2 H+ + ribose-5-phosphate in the cytosol. ADPribose ribophosphohydrolase (EC 3.6.1.-, 3.6.1.13, 3.6.1.21), encoded by AFK25_RS09440. KEGG R01054_C00117xC03736.
- ADP + trdrd → H2O + dADP + trdox in the cytosol. 2'-Deoxyadenosine 5'-diphosphate:oxidized-thioredoxin 2'-oxidoreductase (EC 1.17.4.1), encoded by AFK25_RS12205 or AFK25_RS12195. KEGG R02017.
- ATP + H+ + dAMP ⇌ ADP + dADP in the cytosol. ATP:dAMP phosphotransferase (EC 2.7.4.11, 2.7.4.3), encoded by AFK25_RS00710. KEGG R01547.
- ATP + dADP ⇌ ADP + dATP in the cytosol. ATP:dADP phosphotransferase (EC 2.7.4.6), encoded by AFK25_RS08910. KEGG R01137.
- ATP + Sulfate ⇌ PPi + APS in the cytosol. ATP:sulfate adenylyltransferase (EC 2.7.7.4), encoded by AFK25_RS01730. KEGG R00529.
- ATP + APS ⇌ ADP + 3-phosphoadenylylsulfate + H+ in the cytosol. ATP:adenylylsulfate 3'-phosphotransferase (EC 2.7.1.25), encoded by AFK25_RS01725. KEGG R00509.
- ATP + GTP ⇌ AMP + 2 H+ + Guanosine 5'-triphosphate,3'-diphosphate in the cytosol. ATP:GTP 3'-diphosphotransferase (EC 2.7.6.5), encoded by AFK25_RS10750 or AFK25_RS03525. KEGG R00429.
- ATP → PPi + H+ + cAMP in the cytosol. ATP diphosphate-lyase (cyclizing; 3',5'-cyclic-AMP-forming) (EC 4.6.1.1), encoded by AFK25_RS03515 or AFK25_RS03515. KEGG R00089.
- GDP + trdrd → H2O + dGDP + trdox in the cytosol. 2'-Deoxyguanosine 5'-diphosphate:oxidized-thioredoxin 2'-oxidoreductase (EC 1.17.4.1), encoded by AFK25_RS12205 or AFK25_RS12195. KEGG R02019.
- ATP + H+ + dGMP ⇌ ADP + dGDP in the cytosol. ATP:(d)GMP phosphotransferase (EC 2.7.4.12, 2.7.4.8), encoded by AFK25_RS05380. KEGG R02090.
- ATP + dGDP ⇌ ADP + dGTP in the cytosol. ATP:dGDP phosphotransferase (EC 2.7.4.6), encoded by AFK25_RS08910. KEGG R01857.
- H2O + dGMP → Phosphate + Deoxyguanosine in the cytosol. 2'-Deoxyguanosine 5'-monophosphate phosphohydrolase (EC 3.1.3.5), encoded by AFK25_RS13510 and AFK25_RS13325. KEGG R01968.
- ATP + Deoxyguanosine ⇌ ADP + H+ + dGMP in the cytosol. ATP:deoxyguanosine 5'-phosphotransferase (EC 2.7.1.113), encoded by AFK25_RS00110 and AFK25_RS00105. KEGG R01967.
- ATP + Deoxyadenosine ⇌ ADP + H+ + dAMP in the cytosol. ATP:deoxyadenosine 5'-phosphotransferase (EC 2.7.1.76), encoded by AFK25_RS00110 and AFK25_RS00105. KEGG R02089.
- H2O + dAMP → Phosphate + Deoxyadenosine in the cytosol. 2'-Deoxyadenosine 5'-monophosphate phosphohydrolase (EC 3.1.3.5), encoded by AFK25_RS13510 and AFK25_RS13325. KEGG R02088.

Genes: AFK25_RS00370, AFK25_RS09410, AFK25_RS07580, AFK25_RS01290, AFK25_RS01725, AFK25_RS00710, AFK25_RS01345, AFK25_RS01390, AFK25_RS13510, AFK25_RS13325, AFK25_RS01285, AFK25_RS01280, AFK25_RS00110, AFK25_RS00105, AFK25_RS10755, AFK25_RS01315, AFK25_RS08910, AFK25_RS14530, AFK25_RS05380, AFK25_RS01295, AFK25_RS01330, AFK25_RS09440, AFK25_RS01335, AFK25_RS12205, AFK25_RS12195, AFK25_RS01730, AFK25_RS10750, AFK25_RS03525, AFK25_RS03515, AFK25_RS01320, AFK25_RS00070, AFK25_RS01300, AFK25_RS01310, AFK25_RS01305, AFK25_RS01325